Organism: Homo sapiens
Category: Metabolite Pathway / Metabolic

## Description
A triglyceride (TG, triacylglycerol, TAG, or triacylglyceride) is an ester derived from glycerol and three fatty acids. Triglycerides are the main constituents of body fat in humans and other animals, as well as vegetable fat. They are also present in the blood to enable the bidirectional transference of adipose fat and blood glucose from the liver, and are a major component of human skin oils. (Wikipedia) De novo biosynthesis of triglycerides is also known as the phosphatidic acid pathway, and it is mainly associated with the liver and adipose tissue. All membrane-localized enzymes are coloured dark green in the image. First, dihydroxyacetone phosphate (or glycerone phosphate) from glycolysis is used by the cytosolic enzyme glycerol-3-phosphate dehydrogenase [NAD(+)] to synthesize sn-glycerol 3-phosphate. Second, the mitochondrial outer membrane enzyme glycerol-3-phosphate acyltransferase esterifies an acyl-group to the sn-1 position of sn-glycerol 3-phosphate to form 1-acyl-sn-glycerol 3-phosphate (lysophosphatidic acid or LPA). The next three steps are localized to the endoplasmic reticulum membrane. The enzyme 1-acyl-sn-glycerol-3-phosphate acyltransferase converts LPA into phosphatidic acid (1,2-diacyl-sn-glycerol 3-phosphate) by esterifying an acyl-group to the sn-2 position of the glycerol backbone. Next, magnesium-dependent phosphatidate phosphatase catalyzes the conversion of phosphatidic acid into diacylglycerol. Last, the enzyme diacylglycerol O-acyltransferase synthesizes triacylglycerol from diacylglycerol and a fatty acyl-CoA.

## Reactions
1. NADH + Dihydroxyacetone phosphate + Hydrogen Ion => NAD + Glycerol 3-phosphate; catalysed by Glycerol-3-phosphate dehydrogenase [NAD(+)], cytoplasmic (GPD1)
2. Pentadecanoyl-CoA + Glycerol 3-phosphate => Coenzyme A + LPA(15:0/0:0); catalysed by Glycerol-3-phosphate acyltransferase 1, mitochondrial (GPAM)
3. Nervonoyl-CoA + LPA(15:0/0:0) => Coenzyme A + PA(15:0/24:1(15Z)); catalysed by 1-acyl-sn-glycerol-3-phosphate acyltransferase alpha (AGPAT1)
4. Water + PA(15:0/24:1(15Z)) => DG(15:0/24:1(15Z)/0:0) + Phosphate; catalysed by Phosphatidate phosphatase LPIN1 (LPIN1)
5. DG(15:0/24:1(15Z)/0:0) + Arachidonyl-CoA => Coenzyme A + TG(15:0/24:1(15Z)/20:4(5Z,8Z,11Z,14Z)); catalysed by Diacylglycerol O-acyltransferase 1 (DGAT1)

## Linked pathways
Glycolysis via Dihydroxyacetone phosphate

## Proteins
Glycerol-3-phosphate acyltransferase 1, mitochondrial (GPAM, Q9HCL2); Glycerol-3-phosphate dehydrogenase [NAD(+)], cytoplasmic (GPD1, P21695); 1-acyl-sn-glycerol-3-phosphate acyltransferase alpha (AGPAT1, Q99943); Diacylglycerol O-acyltransferase 1 (DGAT1, O75907); Phosphatidate phosphatase LPIN1 (LPIN1, Q14693)

## Metabolites
Arachidonyl-CoA; Coenzyme A; DG(15:0/24:1(15Z)/0:0); Dihydroxyacetone phosphate; Glycerol 3-phosphate; Hydrogen Ion; LPA(15:0/0:0); NAD; NADH; Nervonoyl-CoA; PA(15:0/24:1(15Z)); Pentadecanoyl-CoA; Phosphate; TG(15:0/24:1(15Z)/20:4(5Z,8Z,11Z,14Z)); Water

## References
PMID 18238778, PMID 21873652, PMID 16214399, PMID 8944226, PMID 24549054, PMID 7772607, PMID 14702039, PMID 17974005

Pathway: De Novo Triacylglycerol Biosynthesis TG(15:0/24:1(15Z)/20:4(5Z,8Z,11Z,14Z)) (SMP0017294, PW018169)